1262944.0 (lanl/friendlyNets): Vitamin B6 metabolism
Organism: Roseburia sp. CAG:303
6 reactions and 5 genes.
The model file names no subsystems; reactions are grouped by the subsystem or pathway that their identifiers have in BiGG, VMH, KEGG or MetaCyc, so a group may be only a fragment of its pathway.

- Pyridoxal + ATP → Pyridoxal phosphate + ADP + H+ in the cytosol. ATP:pyridoxal 5'-phosphotransferase (EC 2.7.1.35), encoded by CDE56205.1.
- 4-(Phosphonooxy)-threonine + H2O → 4-Hydroxy-L-threonine + Phosphate in the cytosol. O-Phospho-4-hydroxy-L-threonine phospho-lyase (adding water) (EC 4.2.3.1), encoded by CDE53691.1.
- Pyridoxol + ATP → Pyridoxine phosphate + ADP + H+ in the cytosol. ATP:pyridoxine 5'-phosphotransferase (EC 2.7.1.-, 2.7.1.35), encoded by CDE56205.1.
- PM + ATP → Pyridoxamine phosphate + ADP + H+ in the cytosol. ATP:pyridoxal 5'-phosphotransferase (EC 2.7.1.35), encoded by CDE56205.1.
- L-Glutamine + Glyceraldehyde3-phosphate + D-Ribulose5-phosphate → 3 H2O + Phosphate + Pyridoxal phosphate + L-Glutamate + H+ in the cytosol. Pyridoxal 5-phosphate synthase, encoded by CDE53730.1 or CDE53729.1.
- 2-Oxoglutarate + 4-(Phosphonooxy)-threonine ⇌ 2-Oxo-3-hydroxy-4-phosphobutanoate + L-Glutamate in the cytosol. O-Phospho-4-hydroxy-L-threonine:2-oxoglutarate aminotransferase (EC 2.6.1.52), encoded by CDE53369.1.

Genes: CDE56205.1, CDE53691.1, CDE53730.1, CDE53729.1, CDE53369.1